Path2Models BMID000000141838: Selenocompound metabolism
Organism: Geodermatophilus obscurus (strain ATCC 25078 / DSM 43160 / JCM 3152 / G-20)
14 reactions and 20 genes.
The model assigns no subsystems; reactions are grouped by the KEGG pathway of their KEGG reaction, so a group may be only a fragment of its pathway. Arrows are two-way because the pipeline did not curate directions.

1. Hydrogen selenide:NADP+ oxidoreductase, EC 1.8.1.2, 1.8.1.9
   2 H(+) + 3 H2O + 3 NADP(+) + hydrogen selenide <=> 5 H(+) + selenous acid + 3 NADPH  (intracellular)
   Genes: Gobs_2253 or Gobs_3693 or Gobs_5084

2. R09367
   H(+) + selenous acid + 4 glutathione <=> glutathione disulfide(2-) + 3 H2O + selenodiglutathione(2-)  (intracellular)

3. ATP:selenide, water phosphotransferase, EC 2.7.9.3
   H2O + ATP + hydrogen selenide <=> H(+) + selenophosphate + AMP + phosphate  (intracellular)
   Genes: Gobs_1627 or MetaCyc_GI00_1654_MONOMER

4. selenophosphate:L-seryl-tRNASec selenium transferase, EC 2.9.1.1
   H(+) + phosphate + L-selenocysteinyl-tRNA(Sec) <=> selenophosphate + L-seryl-tRNA(Sec)  (intracellular)
   Genes: Gobs_1631 or MetaCyc_GI00_1658_MONOMER

5. L-selenocysteine selenide-lyase (L-alanine-forming), EC 4.4.1.16
   H(+) + L-alanine zwitterion + an oxidized electron acceptor + hydrogen selenide <=> AH2 + L-selenocysteine zwitterion  (intracellular)
   Genes: Gobs_2068 or MetaCyc_GI00_2096_MONOMER

6. O-phosphorylhomoserine:selenocysteine Se-(3-amino-3-carboxypropyl)transferase, EC 2.5.1.-, 2.5.1.48
   H(+) + O-phosphonato-L-homoserine(2-) + L-selenocysteine zwitterion <=> H(+) + L-selenocystathionine + phosphate  (intracellular)
   Genes: Gobs_4210

7. O4-succinyl-L-homoserine:L-selenocysteine Se-(3-amino-3-carboxypropyl)transferase, EC 2.5.1.48
   H(+) + L-selenocystathionine + succinate(2-) <=> L-selenocysteine zwitterion + O-succinyl-L-homoserinate(1-)  (intracellular)
   Genes: Gobs_4210

8. Selenocystathionine L-homocysteine-lyase (deaminating), EC 4.4.1.8
   2 H(+) + NH4(+) + pyruvate + selenohomocysteine <=> 2 H(+) + L-selenocystathionine + H2O  (intracellular)
   Genes: Gobs_1786

9. ATP:selenate adenylyltransferase, EC 2.7.7.4
   2 H(+) + selenic acid + ATP <=> 2 H(+) + diphosphate(3-) + adenosine 5'-phosphoselenate  (intracellular)
   Genes: Gobs_1075 or Gobs_4661 or Gobs_4662 or MetaCyc_GI00_4717_MONOMER or MetaCyc_GI00_4718_MONOMER

10. Selenomethionine:tRNAMet ligase (AMP-forming), EC 6.1.1.10
   diphosphate(3-) + AMP + Sem-tRNA(Met) <=> L-selenomethionine + ATP + tRNA(Met)  (intracellular)
   Genes: Gobs_0902

11. Selenomethionine methanethiol-lyase (deaminating), EC 4.4.1.1, 4.4.1.11
   NH4(+) + 2-oxobutanoate + methylselenol <=> L-selenomethionine + H2O  (intracellular)
   Genes: Gobs_4046

12. 5-methyltetrahydropteroyltri-L-glutamate:L-selenohomocysteine Se-methyltransferase, EC 2.1.1.13, 2.1.1.14
   5 H(+) + L-selenomethionine + tetrahydropteroyltri-L-glutamate(4-) <=> 5 H(+) + selenohomocysteine + 5-methyltetrahydropteroyltri-L-glutamate(4-)  (intracellular)
   Genes: Gobs_2671 or Gobs_3379

13. Se-methyl-L-selenocysteine methaneselenol-lyase (deaminating; pyruvate-forming), EC 4.4.1.16
   H2O + Se-methyl-L-selenocysteine zwitterion <=> NH4(+) + pyruvate + methylselenol  (intracellular)
   Genes: Gobs_2068

14. methaneselenol:NADP+ oxidoreductase, EC 1.8.1.9
   2 H2O + 2 NADP(+) + methylselenol <=> 2 H(+) + Methylselenic acid + 2 NADPH  (intracellular)
   Genes: Gobs_2253 or Gobs_3693 or Gobs_5084

Genes: Gobs_2253, Gobs_3693, Gobs_5084, Gobs_1627, MetaCyc_GI00_1654_MONOMER, Gobs_0902, Gobs_4046, Gobs_4210, Gobs_2068, MetaCyc_GI00_2096_MONOMER, Gobs_1075, Gobs_4661, Gobs_4662, MetaCyc_GI00_4717_MONOMER, MetaCyc_GI00_4718_MONOMER, Gobs_1631, MetaCyc_GI00_1658_MONOMER, Gobs_1786, Gobs_2671, Gobs_3379